One subsystem of AGORA2 Escherichia coli 8 0416, a genome-scale metabolic model of Escherichia coli 8 0416, version 2.01: 22 reactions and 34 genes.

1. aspartate kinase, irreversible
   L-aspartate + ATP → 4-Phospho-L-aspartate + ADP  (cytosol)
   Genes: 1005463.3.4583.peg or 1005463.3.4790.peg or 1005463.3.5202.peg

2. aspartate-semialdehyde dehydrogenase, EC 1.2.1.11
   L-Aspartate 4-semialdehyde + NADP+ + phosphate ⇌ 4-Phospho-L-aspartate + H+ + NADPH  (cytosol)
   Genes: 1005463.3.4067_2.peg
   MetaNetX MNXR832

3. choline dehydrogenase, EC 1.1.1.-, 1.1.1.1
   Choline + NAD+ → betaine aldehyde + H+ + NADH  (cytosol)
   Genes: BF06_RS23605 or (BF06_RS18380 or BF06_RS16775 or BF06_RS02150 or BF06_RS23505 or BF06_RS05840)
   Rhea 33054; KEGG R08557; MetaNetX MNXR96697

4. betaine-aldehyde dehydrogenase, EC 1.2.1.8
   betaine aldehyde + H2O + NAD+ → glycine betaine + 2 H+ + NADH  (cytosol)
   Genes: BF06_RS23600
   Rhea 15308; KEGG R02565; MetaNetX MNXR96237

5. betaine-aldehyde dehydrogenase, EC 1.2.1.8
   betaine aldehyde + H2O + NADP+ → glycine betaine + 2 H+ + NADPH  (cytosol)
   Genes: BF06_RS23600
   Rhea 30070; KEGG R02566; MetaNetX MNXR96238

6. homoserine dehydrogenase (NADH), EC 1.1.1.3
   L-homoserine + NAD+ ⇌ L-Aspartate 4-semialdehyde + H+ + NADH  (cytosol)
   Genes: 1005463.3.4583_1.peg or 1005463.3.5202_1.peg
   MetaNetX MNXR3044

7. homoserine dehydrogenase (NADPH), EC 1.1.1.3
   L-homoserine + NADP+ ⇌ L-Aspartate 4-semialdehyde + H+ + NADPH  (cytosol)
   Genes: 1005463.3.4583.peg or 1005463.3.5202.peg
   MetaNetX MNXR3045

8. homoserine kinase, EC 2.7.1.39
   ATP + L-homoserine → ADP + H+ + O-phosphonato-L-homoserine(2-)  (cytosol)
   Genes: 1005463.3.5203_6.peg
   Rhea 13988; KEGG R01771; MetaNetX MNXR100737

9. Threonine Synthase, EC 4.2.3.1
   H2O + O-phosphonato-L-homoserine(2-) → phosphate + L-threonine  (cytosol)
   Genes: 1005463.3.5204.peg
   KEGG R01466; MetaNetX MNXR104846

10. Threonine aldolase
   L-threonine → Acetaldehyde + Glycine  (cytosol)
   Genes: 1005463.3.957.peg

11. glycine-cleavage complex, EC 1.4.4.2
   Glycine + H+ + Lipoylprotein → S-Aminomethyldihydrolipoylprotein + CO2  (cytosol)
   Genes: BF06_RS08805
   MetaNetX MNXR55549

12. glycine cleavage complex, EC 2.1.2.10
   S-Aminomethyldihydrolipoylprotein + 5,6,7,8-Tetrahydrofolate → Dihydrolipolprotein + 5,10-Methylenetetrahydrofolate + Ammonium  (cytosol)
   Genes: (BF06_RS08795 and BF06_RS08800) or (WP_001028610.1 or BF06_RS10720)
   MetaNetX MNXR82977

13. glycine-cleavage complex, EC 1.8.1.4
   Dihydrolipolprotein + NAD+ → H+ + Lipoylprotein + NADH  (cytosol)
   Genes: BF06_RS24675 or (BF06_RS08800 and BF06_RS08805) or (unknown gene and BF06_RS08800 and unknown gene)
   MetaNetX MNXR2572

14. Glycine Hydroxymethyltransferase, Reversible, EC 2.1.2.1
   L-serine + 5,6,7,8-Tetrahydrofolate ⇌ Glycine + H2O + 5,10-Methylenetetrahydrofolate  (cytosol)
   Genes: 1005463.3.3260.peg
   Rhea 15484; KEGG R00945; MetaNetX MNXR100142

15. glycine C-acetyltransferase, EC 2.3.1.29
   Acetyl-CoA + Glycine ⇌ L-2-amino-3-oxobutanoic acid + CoA  (cytosol)
   Genes: 1005463.3.4305_4.peg
   MetaNetX MNXR69171

16. L-threonine dehydrogenase, EC 1.1.1.103
   NAD+ + L-threonine → L-2-amino-3-oxobutanoic acid + H+ + NADH  (cytosol)
   Genes: 1005463.3.4304.peg
   MetaNetX MNXR69968

17. L-Threonine Deaminase, EC 4.3.1.19
   L-threonine → 2-Oxobutanoate + Ammonium  (cytosol)
   Genes: 1005463.3.3857_2.peg or 1005463.3.4521_3.peg
   KEGG R00996; MetaNetX MNXR104714

18. O-carbamoyl-L-serine ammonia-lyase (decarboxylating; pyruvate-forming)
   H2O + H+ + O-Carbamoyl-L-serine ⇌ CO2 + 2 Ammonium + Pyruvate  (cytosol)
   Genes: WP_000626399.1

19. 3-Phospho-D-glycerateNAD+ 2-oxidoreductase, EC 1.1.1.95
   3-Phospho-D-glycerate + NAD+ ⇌ 3-phosphonatooxypyruvate(3-) + H+ + NADH  (cytosol)
   Genes: 1005463.3.1602.peg or 1005463.3.5267.peg
   MetaNetX MNXR4184

20. Phosphoserine Transaminase, EC 2.6.1.52
   3-phosphonatooxypyruvate(3-) + L-glutamate → 2-Oxoglutarate + O-Phospho-L-serine  (cytosol)
   Genes: 1005463.3.2743_2.peg
   Rhea 14332; KEGG R04173; MetaNetX MNXR103225

21. Phosphoserine Phosphatase (L-Serine), EC 3.1.3.3
   H2O + O-Phospho-L-serine → phosphate + L-serine  (cytosol)
   Genes: 1005463.3.5185_4.peg
   Rhea 21211; KEGG R00582; MetaNetX MNXR103260

22. d_Serine deaminase, EC 4.3.1.18
   D-serine → Ammonium + Pyruvate  (cytosol)
   Genes: WP_000426437.1 or BF06_RS11450
   MetaNetX MNXR84189

Genes: 1005463.3.4067_2.peg, 1005463.3.4583.peg, 1005463.3.4790.peg, 1005463.3.5202.peg, BF06_RS23600, BF06_RS23605, BF06_RS18380, BF06_RS16775, BF06_RS02150, BF06_RS23505, BF06_RS05840, BF06_RS08805, BF06_RS08795, BF06_RS08800, WP_001028610.1, BF06_RS10720, BF06_RS24675, 1005463.3.3260.peg, 1005463.3.4305_4.peg, 1005463.3.4583_1.peg, 1005463.3.5202_1.peg, 1005463.3.5203_6.peg, WP_000626399.1, 1005463.3.1602.peg, 1005463.3.5267.peg, 1005463.3.2743_2.peg, 1005463.3.5185_4.peg, WP_000426437.1, BF06_RS11450, 1005463.3.957.peg, 1005463.3.4304.peg, 1005463.3.3857_2.peg, 1005463.3.4521_3.peg, 1005463.3.5204.peg

Subsystem: Glycine, serine, alanine, and threonine metabolism